One subsystem of AGORA2 Streptococcus mutans NLML8, a genome-scale metabolic model of Streptococcus mutans NLML8, version 2.01: 16 reactions and 11 genes.

1. Amylomaltase (maltotriose), EC 2.4.1.25
   Maltose + maltotriose → D-glucose + Maltotetraose  (cytosol)
   Genes: SMU88_RS06155

2. Sucrose:sucrose 1F-beta-D-fructosyltransferase
   2 Sucrose ⇌ 1F-beta-D-Fructosylsucrose + D-glucose  (cytosol)
   Genes: WP_002300217.1 or SMU88_RS09050

3. Amylomaltase (maltotetraose), EC 2.4.1.25
   Maltose + Maltotetraose → D-glucose + maltopentaose  (cytosol)
   Genes: SMU88_RS06155

4. Amylomaltase (maltopentaose), EC 2.4.1.25
   Maltose + maltopentaose → D-glucose + Maltohexaose  (cytosol)
   Genes: SMU88_RS06155

5. Amylomaltase (maltohexaose), EC 2.4.1.25
   Maltose + Maltohexaose → D-glucose + maltoheptaose  (cytosol)
   Genes: SMU88_RS06155

6. Maltodextrin phosphorylase (maltoheptaose), EC 2.4.1.1
   maltoheptaose + phosphate ⇌ D-Glucose 1-phosphate + Maltohexaose  (cytosol)
   Genes: SMU88_RS06150

7. 3 phospho D glyceroyl phosphate alpha D glucose 1 phosphate 6 phosphotransferase
   3-Phospho-D-glyceroyl phosphate + D-Glucose 1-phosphate ⇌ 3-Phospho-D-glycerate + Alpha-D-Glucose 1,6-bisphosphate  (cytosol)
   Genes: SMU88_RS07010

8. Maltodextrin phosphorylase (maltopentaose), EC 2.4.1.1
   maltopentaose + phosphate ⇌ D-Glucose 1-phosphate + Maltotetraose  (cytosol)
   Genes: SMU88_RS06150

9. Maltodextrin phosphorylase (maltohexaose), EC 2.4.1.1
   Maltohexaose + phosphate ⇌ D-Glucose 1-phosphate + maltopentaose  (cytosol)
   Genes: SMU88_RS06150

10. Alpha-Amylase, Extracellular (Strch1 -> Strch2)
   8 H2O + starch, structure 1 (1,6-{7[1,4-Glc], 4[1,4-Glc]}) → 8 D-glucose + starch, structure 2 (1,6-{2[1,4-Glc], [1,4-Glc]})  (extracellular space)

11. Oligo-1, 6-Glucosidase (Strch2 ->Strch3), Extracellular
   H2O + starch, structure 2 (1,6-{2[1,4-Glc], [1,4-Glc]}) → D-glucose + Maltose  (extracellular space)

12. beta-fructofuranosidase, EC 3.2.1.26
   H2O + Sucrose 6-phosphate → D-Fructose + D-Glucose 6-phosphate  (cytosol)
   Genes: SMU88_RS08560

13. glycogen synthase (ADPGlc), EC 2.4.1.21
   ADP alpha-D-glucoside(2-) → ADP + Glycogen + H+  (cytosol)
   Genes: SMU88_RS06025

14. glycogen phosphorylase
   Glycogen + phosphate → D-Glucose 1-phosphate  (cytosol)
   Genes: SMU88_RS06150 or (WP_002300546.1 or SMU88_RS06020 or WP_002268100.1)

15. maltose-6-phosphate hydrolase, EC 3.2.1.122
   H2O + Maltose 6-phosphate → D-Glucose 6-phosphate + D-glucose  (cytosol)

16. trehalose-6-phosphate hydrolase, EC 3.2.1.93
   H2O + alpha,alpha-Trehalose 6-phosphate → D-Glucose 6-phosphate + D-glucose  (cytosol)
   Genes: SMU88_RS06325

Genes: SMU88_RS06155, SMU88_RS08560, SMU88_RS07010, SMU88_RS06150, WP_002300546.1, SMU88_RS06020, WP_002268100.1, SMU88_RS06025, WP_002300217.1, SMU88_RS09050, SMU88_RS06325

Subsystem: Starch and sucrose metabolism